Base excision repair - Dehalococcoides mccartyi CG1
KEGG pathway dmx03410
Organism: Dehalococcoides mccartyi CG1 (Prokaryotes > Bacteria > Chloroflexota > Dehalococcoides)
Genes are placed on KEGG's reference pathway by orthology. The organism may not use every step.
Class: Genetic Information Processing > Replication and repair

Base excision repair (BER) is the predominant DNA damage repair pathway for the processing of small base lesions, derived from oxidation and alkylation damages. BER is normally defined as DNA repair initiated by lesion-specific DNA glycosylases and completed by either of the two sub-pathways: short-patch BER where only one nucleotide is replaced and long-patch BER where 2-13 nucleotides are replaced. Each sub-pathway of BER relies on the formation of protein complexes that assemble at the site of the DNA lesion and facilitate repair in a coordinated fashion. This process of complex formation appears to provide an increase in specificity and efficiency to the BER pathway, thereby facilitating the maintenance of genome integrity by preventing the accumulation of highly toxic repair intermediates.

Genes:
- X792_04230: endonuclease III [K10773; EC 3.2.2.-, 4.2.99.18]
- X792_06505: formamidopyrimidine-DNA glycosylase [K10563; EC 3.2.2.23, 4.2.99.18]
- X792_02105: uracil-DNA glycosylase [K21929; EC 3.2.2.27]
- X792_01880: hypothetical protein [K01151; EC 3.1.21.2]
- X792_06515: DNA-directed DNA polymerase I [K02335; EC 2.7.7.7]
- X792_04390: recombination protein RecJ [K07462; EC 3.1.-.-]
- X792_02905: DNA ligase [K01972; EC 6.5.1.2]
